One subsystem of model (SysBioChalmers/EnzymeConstrained_humanModels), a genome-scale metabolic model of Homo sapiens: 6 reactions and 205 genes.

1. HMR_7624, EC 3.2.2.19
   [protein]-omega-N-(ADP-D-ribosyl)-L-arginine + H2O -> [protein]-L-arginine + ADP-ribose  (cytosol)
   Genes: ADPRH

2. HMR_7622, EC 3.5.3.15
   [protein]-L-arginine + H2O -> [protein]-L-citrulline + NH3  (cytosol)
   Genes: PADI2 or PADI3 or PADI1 or PADI4 or PADI6

3. HMR_7626, EC 3.2.2.19
   H2O + N(omega)-(ADP-D-ribosyl)-L-arginine -> ADP-ribose + arginine  (cytosol)
   Genes: ADPRH

4. HMR_7621
   arginine -> [protein]-L-arginine + H+ + H2O  (cytosol)

5. HMR_7617, EC 2.7.10.1, 2.7.10.2, 2.7.12.1, 2.7.12.2
   [protein]-L-tyrosine + ATP -> [protein]-tyrosine-phosphate + ADP  (cytosol)
   Genes: FGR or MATK or DYRK4 or BTK or FYN or CLK1 or INSRR or MUSK or MAP2K3 or FLT4 or EPHA3 or ROS1 or STYK1 or TNK2 or LTK or ERBB3 or MAP2K4 or TIE1 or FGFR2 or FGFR3 or TESK2 or EPHA8 or TXK or MAP2K7 or FGFR1 or EPHA6 or TYRO3 or JAK2 or ABL1 or PTK6 or HCK or BMX or FLT1 or CSK or DYRK1B or TYK2 or JAK3 or MET or EPHB6 or TESK1 or MAP2K6 or FRK or PTK7 or TTK or CLK4 or ITK or PDGFRB or ZAP70 or EPHA4 or TEK or PTK2B or FLT3 or SRMS or MAP2K2 or DYRK2 or KDR or EPHB2 or PDGFRA or EPHA7 or TEC or BLK or MAP2K5 or IGF1R or NTRK3 or ERBB2 or LMTK3 or EPHA2 or ABL2 or DYRK3 or EPHA5 or EGFR or EPHA1 or NTRK2 or FER or MERTK or EPHB1 or KIT or DYRK1A or FGFR4 or JAK1 or DDR2 or RYK or MST1R or LMTK2 or SYK or RET or AXL or SPRYD3 or PBK or MAP2K1 or ROR2 or PTK2 or ALK or INSR or PEAK1 or TNK1 or YES1 or CLK2 or ERBB4 or CLK3 or FES or CSF1R or EPHB3 or LCK or EPHA10 or ROR1 or EPHB4 or SRC or NTRK1 or DDR1 or INSL3 or LYN or PRAG1

6. HMR_7618, EC 3.1.3.48
   [protein]-tyrosine-phosphate + H2O -> [protein]-L-tyrosine + Pi  (cytosol)
   Genes: PTPRN or PTPRU or EYA2 or PTPN3 or PTPN21 or PTPN18 or PTPN23 or CDC14A or DUSP13B or PTPRH or PTPRC or CDC14B or DUSP12 or SSH1 or PTPN4 or MTMR3 or CDKN3 or CDC25B or EYA1 or PTPRS or PTPRZ1 or DUSP3 or PTPMT1 or PTPN5 or DUSP16 or PTPN6 or PTP4A1 or EYA4 or EPM2A or DUSP22 or DNAJC6 or DUSP1 or DUSP4 or PTPRB or PTPN12 or STYXL1 or DUSP9 or PTPRE or PTPRA or DUSP26 or PTPN22 or DUSP5 or DUSP6 or SSH2 or PTPRF or DUSP10 or ACP1 or PTPN7 or DUSP11 or PTPRG or PTPRJ or DUSP15 or PTPRO or PTPN14 or PTPRK or PTPRR or PTPRD or PTPRN2 or DUSP2 or PTPDC1 or EYA3 or CDC25C or DUSP23 or DUSP19 or PTPN13 or CDC25A or DUSP7 or DUSP18 or PTPN9 or FRMPD2 or SSH3 or PTPRM or PTPN2 or PTPN11 or PTP4A2 or PTP4A3 or DUSP8 or DUSP28 or DUSP29 or DUSP21 or PTPRT or PTPN1 or STYXL2 or CHMP4A or TPTE or DUSP14

Genes: FGR, MATK, DYRK4, BTK, FYN, CLK1, INSRR, MUSK, MAP2K3, FLT4, EPHA3, ROS1, STYK1, TNK2, LTK, ERBB3, MAP2K4, TIE1, FGFR2, FGFR3, TESK2, EPHA8, TXK, MAP2K7, FGFR1, EPHA6, TYRO3, JAK2, ABL1, PTK6, HCK, BMX, FLT1, CSK, DYRK1B, TYK2, JAK3, MET, EPHB6, TESK1, MAP2K6, FRK, PTK7, TTK, CLK4, ITK, PDGFRB, ZAP70, EPHA4, TEK, PTK2B, FLT3, SRMS, MAP2K2, DYRK2, KDR, EPHB2, PDGFRA, EPHA7, TEC, BLK, MAP2K5, IGF1R, NTRK3, ERBB2, LMTK3, EPHA2, ABL2, DYRK3, EPHA5, EGFR, EPHA1, NTRK2, FER, MERTK, EPHB1, KIT, DYRK1A, FGFR4, JAK1, DDR2, RYK, MST1R, LMTK2, SYK, RET, AXL, SPRYD3, PBK, MAP2K1, ROR2, PTK2, ALK, INSR, PEAK1, TNK1, YES1, CLK2, ERBB4, CLK3, FES, CSF1R, EPHB3, LCK, EPHA10, ROR1, EPHB4, SRC, NTRK1, DDR1, INSL3, LYN, PRAG1, PTPRN, PTPRU, EYA2, PTPN3, PTPN21, PTPN18, PTPN23, CDC14A, DUSP13B, PTPRH, PTPRC, CDC14B, DUSP12, SSH1, PTPN4, MTMR3, CDKN3, CDC25B, EYA1, PTPRS, PTPRZ1, DUSP3, PTPMT1, PTPN5, DUSP16, PTPN6, PTP4A1, EYA4, EPM2A, DUSP22, DNAJC6, DUSP1, DUSP4, PTPRB, PTPN12, STYXL1, DUSP9, PTPRE, PTPRA, DUSP26, PTPN22, DUSP5, DUSP6, SSH2, PTPRF, DUSP10, ACP1, PTPN7, DUSP11, PTPRG, PTPRJ, DUSP15, PTPRO, PTPN14, PTPRK, PTPRR, PTPRD, PTPRN2, DUSP2, PTPDC1, EYA3, CDC25C, DUSP23, DUSP19, PTPN13, CDC25A, DUSP7, DUSP18, PTPN9, FRMPD2, SSH3, PTPRM, PTPN2, PTPN11, PTP4A2, PTP4A3, DUSP8, DUSP28, DUSP29, DUSP21, PTPRT, PTPN1, STYXL2, CHMP4A, TPTE, DUSP14, PADI2, PADI3, PADI1, PADI4, PADI6, ADPRH

Subsystem: Protein modification